Organism: Saccharomyces cerevisiae S288C
Source: YMDB

Proteins:
Probable 1-acyl-sn-glycerol-3-phosphate acyltransferase (SLC1, YDL052C, P33333); Glycerol-3-phosphate O-acyltransferase 1 (GPT1, YBL011W, P32784); Glycerol-3-phosphate O-acyltransferase 2 (GPT2, YKR067W, P36148); Lysophospholipid acyltransferase (ALE1, YOR175C, Q08548); CDP-diacylglycerol--glycerol-3-phosphate 3-phosphatidyltransferase (PGS1, YCL004W, P25578); Phosphatidate cytidylyltransferase (CDS1, YBR029C, P38221); Cardiolipin synthase (CRD1, YDL142C, Q07560); Lipase 5 (TGL5, YOR081C, Q12043); Lipase 4 (TGL4, YKR089C, P36165); Phosphatidylglycerophosphatase GEP4, mitochondrial (GEP4, YHR100C, P38812); Taz1p (N1NWI7); Cld1p (N1P9W4); Mitochondrial distribution and morphology protein 35 (MDM35, YKL053C-A, O60200); Mitochondrial distribution and morphology protein 10 (MDM10, YAL010C, P18409); Maintenance of mitochondrial morphology protein 1 (MMM1, YLL006W, P41800); Mitochondrial distribution and morphology protein 34 (MDM34, YGL219C, P53083); Phosphatidate cytidylyltransferase, mitochondrial (TAM41, YGR046W, P53230); Protein UPS1, mitochondrial (UPS1, YLR193C, Q05776); Lysophosphatidic acid:oleoyl-CoA acyltransferase 1 (LOA1, YPR139C, Q06508); Mitochondrial distribution and morphology protein 12 (MDM12, YOL009C, Q92328)

Metabolites:
Coenzyme A; Glycerol 3-phosphate; Pyrophosphate; LPA(16:0/0:0); Cytidine triphosphate; Palmityl-CoA; Dihydroxyacetone phosphate; Cytidine monophosphate; NADPH; NADP; hexadec-2-enoyl-CoA; palmitoyl-CoA; hydron; water; phosphate; PA(16:0/16:1(9Z)); CL(14:1(11Z)/16:0/16:1(11Z)/20:1(13Z)); 1-MLCL(0:0/16:0/16:0/16:0); 2-MLCL(16:0/16:0/16:0/0:0); CDP-DG(14:1(11Z)/16:0); CDP-DG(16:1(11Z)/20:1(13Z)); PA(14:1(11Z)/16:0); PGP(14:1(11Z)/16:0); PG(14:1(11Z)/16:0); Glycerone phosphate

Reactions of these enzymes among the pathway's metabolites:
1. PA(14:1(11Z)/16:0) + Hydrogen Ion + Cytidine triphosphate => Pyrophosphate + CDP-DG(14:1(11Z)/16:0); enzyme: Phosphatidate cytidylyltransferase (CDS1), Phosphatidate cytidylyltransferase, mitochondrial (TAM41)
2. CDP-DG(14:1(11Z)/16:0) + Glycerol 3-phosphate => PGP(14:1(11Z)/16:0) + Hydrogen Ion + Cytidine monophosphate; enzyme: CDP-diacylglycerol--glycerol-3-phosphate 3-phosphatidyltransferase (PGS1)
3. PGP(14:1(11Z)/16:0) + Water => Phosphate + PG(14:1(11Z)/16:0); enzyme: Phosphatidylglycerophosphatase GEP4, mitochondrial (GEP4)
4. PG(14:1(11Z)/16:0) + CDP-DG(16:1(11Z)/20:1(13Z)) => Cytidine monophosphate + Hydrogen Ion + CL(14:1(11Z)/16:0/16:1(11Z)/20:1(13Z)); enzyme: Cardiolipin synthase (CRD1)
5. CL(14:1(11Z)/16:0/16:1(11Z)/20:1(13Z)) => 1-MLCL(0:0/16:0/16:0/16:0); enzyme: Cld1p (N1P9W4)
6. 2-MLCL(16:0/16:0/16:0/0:0) => CL(14:1(11Z)/16:0/16:1(11Z)/20:1(13Z)); enzyme: Taz1p (N1NWI7)

Pathway: Cardiolipin Biosynthesis CL(14:1(11Z)/16:0/16:1(11Z)/20:1(13Z)) (PW009988)